One subsystem of Path2Models BMID000000142832, a genome-scale metabolic model of Cyanobacterium aponinum (strain PCC 10605): 8 reactions and 5 genes.
The model assigns no subsystems; reactions are grouped by the KEGG pathway of their KEGG reaction, so a group may be only a fragment of its pathway. Arrows are two-way because the pipeline did not curate directions.

1. alpha-D-Glucose 1-phosphate 1,6-phosphomutase, EC 5.4.2.10, 5.4.2.2, 5.4.2.5, 5.4.2.6, 5.4.2.8
   alpha-D-glucose 6-phosphate(2-) <=> alpha-D-glucose 1-phosphate(2-)  (intracellular)
   Genes: Cyan10605_2652
   KEGG R00959

2. ATP:alpha-D-glucose 6-phosphotransferase, EC 2.7.1.1, 2.7.1.2
   H(+) + alpha-D-glucose 6-phosphate(2-) + ADP <=> ATP + alpha-D-glucose  (intracellular)
   Genes: Cyan10605_1585 or Cyan10605_2845
   KEGG R01786

3. alpha-D-Glucose 6-phosphate phosphohydrolase, EC 3.1.3.9
   H2O + alpha-D-glucose 6-phosphate(2-) <=> phosphate + alpha-D-glucose  (intracellular)
   Genes: Cyan10605_1585 or Cyan10605_2845
   KEGG R01788

4. ATP:D-tagatose-6-phosphate 1-phosphotransferase, EC 2.7.1.11, 2.7.1.144, 2.7.1.145, 2.7.1.56
   H(+) + D-tagatose 1,6-bisphosphate + ADP <=> ATP + D-tagatofuranose 6-phosphate(2-)  (intracellular)
   Genes: Cyan10605_2678
   KEGG R03236

5. CTP:D-Tagatose 6-phosphate 1-phosphotransferase, EC 2.7.1.11
   2 H(+) + D-tagatose 1,6-bisphosphate + CDP <=> CTP(3-) + D-tagatofuranose 6-phosphate(2-)  (intracellular)
   Genes: Cyan10605_2678
   KEGG R03237

6. UTP:D-Tagatose 6-phosphate 1-phosphotransferase, EC 2.7.1.11
   2 H(+) + D-tagatose 1,6-bisphosphate + UDP <=> UTP (3-) + D-tagatofuranose 6-phosphate(2-)  (intracellular)
   Genes: Cyan10605_2678
   KEGG R03238

7. ITP:D-Tagatose 6-phosphate 1-phosphotransferase, EC 2.7.1.11
   2 H(+) + D-tagatose 1,6-bisphosphate + IDP <=> ITP(3-) + D-tagatofuranose 6-phosphate(2-)  (intracellular)
   Genes: Cyan10605_2678
   KEGG R03239

8. UDP-glucose 4-epimerase, EC 5.1.3.2
   UDP-D-glucose(2-) <=> UDP-alpha-D-galactose  (intracellular)
   Genes: Cyan10605_0829
   KEGG R00291

Genes: Cyan10605_2652, Cyan10605_1585, Cyan10605_2845, Cyan10605_2678, Cyan10605_0829

Subsystem: Galactose metabolism